Mada106 (Talon-Jost/SynCom): adenine and adenosine salvage I
Organism: an organism or community that the file does not name
13 reactions and 2 genes.

1. Adenosine:phosphate alpha-D-ribosyltransferase (rxn01138_c0), EC 2.4.2.1
   Phosphate + Adenosine <=> Adenine + Ribose 1-phosphate  (cytosol)
   Genes: gnl_DSMZ_unitig_0_quiver_consensus_2342958_2343749

2. AMP:diphosphate phospho-D-ribosyltransferase (rxn00139_c0), EC 2.4.2.8
   PRPP + Adenine => PPi + H+ + AMP  (cytosol)

3. Deoxyadenosine:orthophosphate ribosyltransferase (rxn01859_c0), EC 2.4.2.1
   Phosphate + Deoxyadenosine <=> Adenine + deoxyribose-1-phosphate  (cytosol)
   Genes: gnl_DSMZ_unitig_0_quiver_consensus_2342958_2343749

4. Deoxyguanosine:orthophosphate ribosyltransferase (rxn01446_c0), EC 2.4.2.2, 2.4.2.4
   Phosphate + Deoxyguanosine <=> Guanine + deoxyribose-1-phosphate  (cytosol)
   Genes: gnl_DSMZ_unitig_0_quiver_consensus_2342958_2343749 or gnl_DSMZ_unitig_0_quiver_consensus_2350440_2349277

5. GMP:diphosphate 5-phospho-alpha-D-ribosyltransferase (rxn00915_c0), EC 2.4.2.8
   PRPP + Guanine => PPi + H+ + GMP  (cytosol)

6. guanosine:phosphate alpha-D-ribosyltransferase (rxn01548_c0), EC 2.4.2.1
   Phosphate + Guanosine <=> Ribose 1-phosphate + Guanine  (cytosol)
   Genes: gnl_DSMZ_unitig_0_quiver_consensus_2342958_2343749

7. inosine:phosphate alpha-D-ribosyltransferase (rxn01358_c0), EC 2.4.2.1
   Phosphate + Inosine <=> Ribose 1-phosphate + HYXN  (cytosol)
   Genes: gnl_DSMZ_unitig_0_quiver_consensus_2342958_2343749

8. Deoxyinosine:orthophosphate ribosyltransferase (rxn01985_c0), EC 2.4.2.2, 2.4.2.4
   Phosphate + Deoxyinosine <=> HYXN + deoxyribose-1-phosphate  (cytosol)
   Genes: gnl_DSMZ_unitig_0_quiver_consensus_2342958_2343749 or gnl_DSMZ_unitig_0_quiver_consensus_2350440_2349277

9. deoxyuridine:orthophosphate 2-deoxy-D-ribosyltransferase (rxn01799_c0), EC 2.4.2.2, 2.4.2.4
   Phosphate + Deoxyuridine <=> Uracil + deoxyribose-1-phosphate  (cytosol)
   Genes: gnl_DSMZ_unitig_0_quiver_consensus_2342958_2343749 or gnl_DSMZ_unitig_0_quiver_consensus_2350440_2349277

10. purine-nucleoside:phosphate ribosyltransferase (rxn01684_c0), EC 2.4.2.1
   Phosphate + Nebularine <=> Ribose 1-phosphate + Purine  (cytosol)
   Genes: gnl_DSMZ_unitig_0_quiver_consensus_2342958_2343749

11. N-Ribosylnicotinamide:orthophosphate ribosyltransferase (rxn01646_c0), EC 2.4.2.1
   Phosphate + N-Ribosylnicotinamide => H+ + Ribose 1-phosphate + Nicotinamide  (cytosol)
   Genes: gnl_DSMZ_unitig_0_quiver_consensus_2342958_2343749

12. Nicotinate D-ribonucleoside:orthophosphate ribosyltransferase (rxn01647_c0), EC 2.4.2.1
   Phosphate + Nicotinate D-ribonucleoside => H+ + Ribose 1-phosphate + Niacin  (cytosol)
   Genes: gnl_DSMZ_unitig_0_quiver_consensus_2342958_2343749

13. Xanthosine:orthophosphate ribosyltransferase (rxn01649_c0), EC 2.4.2.1
   Phosphate + Xanthosine => Ribose 1-phosphate + XAN  (cytosol)
   Genes: gnl_DSMZ_unitig_0_quiver_consensus_2342958_2343749

Genes: gnl_DSMZ_unitig_0_quiver_consensus_2342958_2343749, gnl_DSMZ_unitig_0_quiver_consensus_2350440_2349277